Fatty Acid Degradation in Blattabacterium sp. (Nauphoeta cinerea)
Subsystem of KBase model GCF_000471965.1, a genome-scale metabolic model of Blattabacterium sp. (Nauphoeta cinerea). It holds 3 reactions.
The model file names no subsystems; reactions are grouped by the subsystem or pathway that their identifiers have in BiGG, VMH, KEGG or MetaCyc, so a group may be only a fragment of its pathway.

1. Acetyl-CoA:acetyl-CoA C-acetyltransferase (rxn00178_c0), EC 2.3.1.9
   2 Acetyl-CoA → CoA + Acetoacetyl-CoA  (cytosol)
   KEGG R00238

2. Fatty acid oxidation (double bond on odd num. carbon), peroxisomal (rxn09467_c0)
   8 NADH + 9 Acetyl-CoA + 7 H2O2 + 9 H+ → 8 H2O + 8 NAD + 7 O2 + 8 CoA + Octadecenoyl-CoA  (cytosol)

3. Fatty acid oxidation (double bond on odd num. carbon), peroxisomal (rxn09471_c0)
   6 NADH + 7 Acetyl-CoA + 5 H2O2 + 7 H+ → 6 H2O + 6 NAD + 5 O2 + 6 CoA + Tetradecenoyl-CoA  (cytosol)